CP045359 (sDiegoMart/coralme): Nucleotide Salvage Pathway
Organism: an organism or community that the file does not name
68 reactions and 43 genes.
The model file names no subsystems; reactions are grouped by the subsystem or pathway that their identifiers have in BiGG, VMH, KEGG or MetaCyc, so a group may be only a fragment of its pathway.

1. Adenylate cyclase, EC 4.6.1.1
   ATP => Diphosphate + CAMP  (cytosol)
   Genes: G_PA14_69610 [FIU98_01355] or G_PA14_22620 [FIU98_09405]

2. 3',5'-cyclic-nucleotide phosphodiesterase, EC 3.1.4.17, 3.1.4.53
   H2O + CAMP => H+ + AMP  (cytosol)
   Genes: G_PA14_65690 [FIU98_02995]

3. AMP nucleosidase, EC 3.2.2.4
   H2O + AMP => Adenine + Alpha-D-Ribose 5-phosphate  (cytosol)
   Genes: G_PA14_12490 [FIU98_20065]

4. Adenine phosphoribosyltransferase, EC 2.4.2.7, 2.4.2.8
   Adenine + 5-Phospho-alpha-D-ribose 1-diphosphate => AMP + Diphosphate  (cytosol)
   Genes: G_PA14_44500 [FIU98_10250]

5. Purine-nucleoside phosphorylase (Adenosine), EC 2.4.2.1
   Phosphate + Adenosine <=> Adenine + Alpha-D-Ribose 1-phosphate  (cytosol)
   Genes: G_PA14_44140 [FIU98_10890]

6. Pyrimidine-nucleoside phosphorylase (uracil), EC 2.4.2.2, 2.4.2.3
   Phosphate + Uridine <=> Uracil + Alpha-D-Ribose 1-phosphate  (cytosol)
   Genes: G_PA14_44140 [FIU98_10890]

7. Deoxyuridine phosphorylase, EC 2.4.2.4, 2.4.2.2, 2.4.2.3, 2.4.2.1
   Phosphate + Deoxyuridine <=> 2-Deoxy-D-ribose 1-phosphate + Uracil  (cytosol)
   Genes: G_PA14_44140 [FIU98_10890]

8. Uracil phosphoribosyltransferase, EC 2.4.2.9
   5-Phospho-alpha-D-ribose 1-diphosphate + Uracil => Diphosphate + UMP  (cytosol)
   Genes: G_PA14_61470 [FIU98_04875] or G_PA14_05270 [FIU98_02050]

9. 5'-nucleotidase (UMP), EC 3.1.3.5
   H2O + UMP => Phosphate + Uridine  (cytosol)
   Genes: G_PA14_17450 [FIU98_16280]

10. UMP kinase, EC 2.7.4.14, 2.7.4.22, 2.7.4.4
   ATP + UMP <=> ADP + UDP  (cytosol)
   Genes: G_PA14_17080 [FIU98_16415]

11. Ap4A hydrolase, EC 3.6.1.41
   H2O + P1,P4-Bis(5'-adenosyl) tetraphosphate => 2 ADP + 2 H+  (cytosol)
   Genes: G_PA14_07700 [FIU98_21415]

12. ATP amine hydrolysis (spontaneous), EC 3.5.4.18, 3.5.4.17
   ATP + H2O + H+ => Ammonium + ITP  (cytosol)
   Genes: G_PA_s0001 [PA_s0001]

13. Nucleoside triphosphate pyrophosphorylase (itp), EC 3.6.1.-, 3.6.1.8, 3.6.1.9, 3.6.1.66
   H2O + ITP => H+ + Diphosphate + IMP  (cytosol)
   Genes: G_PA14_05050 [FIU98_22125]

14. 5'-nucleotidase (IMP), EC 3.1.3.5, 3.1.3.99
   H2O + IMP => Phosphate + Inosine  (cytosol)
   Genes: G_PA14_17450 [FIU98_16280]

15. Carbamate deaminase, EC 4.2.1.104, 3.5.1.110
   2 H+ + Carbamate => Ammonium + CO2  (cytosol)
   Genes: G_PA_s0001 [PA_s0001]

16. Cytosine deaminase, EC 3.5.4.1
   H2O + H+ + Cytosine => Ammonium + Uracil  (cytosol)
   Genes: G_PA14_05690 [FIU98_07500]

17. Cytidylate kinase (CMP), EC 2.7.4.14, 2.7.4.25
   ATP + CMP <=> ADP + CDP  (cytosol)
   Genes: G_PA14_23320 [FIU98_09575]

18. Nucleoside-diphosphate kinase (ATP:CDP), EC 2.7.4.6
   ATP + CDP <=> ADP + CTP  (cytosol)
   Genes: G_PA14_14820 [FIU98_18270]

19. Nucleoside triphosphate pyrophosphorylase (ctp), EC 3.6.1.65, 3.6.1.8, 3.6.1.9
   H2O + CTP => H+ + Diphosphate + CMP  (cytosol)
   Genes: G_PA14_52160 [FIU98_08910]

20. Ribonucleoside-diphosphate reductase (CDP), EC 1.17.4.1
   Reduced thioredoxin + CDP => H2O + Oxidized thioredoxin + DCDP  (cytosol)
   Genes: G_PA14_49470 [FIU98_16940] and G_PA14_49460 [FIU98_16935] and G_PA14_69200 [FIU98_01580]

21. Cytidylate kinase (dCMP), EC 2.7.4.13, 2.7.4.14, 2.7.4.25
   ATP + DCMP <=> ADP + DCDP  (cytosol)
   Genes: G_PA14_23320 [FIU98_09575]

22. Nucleoside-diphosphate kinase (ATP:dCDP), EC 2.7.4.6
   ATP + DCDP <=> ADP + DCTP  (cytosol)
   Genes: G_PA14_14820 [FIU98_18270]

23. DCTP deaminase, EC 3.5.4.13, 3.6.1.23
   H2O + H+ + DCTP => Ammonium + DUTP  (cytosol)
   Genes: G_PA14_19090 [FIU98_07070]

24. DUTP diphosphatase, EC 3.6.1.-, 3.6.1.23, 3.6.1.9
   H2O + DUTP => H+ + Diphosphate + DUMP  (cytosol)
   Genes: G_PA14_70260 [FIU98_23330]

25. 5'-nucleotidase (dUMP), EC 3.1.3.5, 3.1.3.89
   H2O + DUMP => Phosphate + Deoxyuridine  (cytosol)
   Genes: G_PA14_17450 [FIU98_16280]

26. Thymidylate synthase, EC 2.1.1.45
   DUMP + 5,10-Methylenetetrahydrofolate => 7,8-Dihydrofolate + DTMP  (cytosol)
   Genes: G_PA14_04480 [FIU98_22425]

27. DTMP kinase, EC 2.7.4.12, 2.7.4.13, 2.7.4.9
   ATP + DTMP <=> ADP + DTDP  (cytosol)
   Genes: G_PA14_25740 [FIU98_08195]

28. Nucleoside-diphosphate kinase (ATP:dTDP), EC 2.7.4.6
   ATP + DTDP <=> ADP + DTTP  (cytosol)
   Genes: G_PA14_14820 [FIU98_18270]

29. 5'-nucleotidase (dTMP), EC 3.1.3.35, 3.1.3.5, 3.1.3.89
   H2O + DTMP => Phosphate + Thymidine  (cytosol)
   Genes: G_PA14_17450 [FIU98_16280]

30. Nucleoside-diphosphate kinase (ATP:dUDP), EC 2.7.4.6
   ATP + DUDP <=> ADP + DUTP  (cytosol)
   Genes: G_PA14_14820 [FIU98_18270]

31. Deoxyadenylate kinase, EC 2.7.4.11, 2.7.4.13, 2.7.4.3
   ATP + DAMP <=> ADP + DADP  (cytosol)
   Genes: G_PA14_16700 [FIU98_17810]

32. Nucleoside-diphosphate kinase (ATP:dADP), EC 2.7.4.6
   ATP + DADP <=> ADP + DATP  (cytosol)
   Genes: G_PA14_14820 [FIU98_18270]

33. Diguanylate cyclase, EC 2.7.7.65
   2 GTP => 2 Diphosphate + Cyclic diguanosine monophosphate  (cytosol)
   Genes: G_PA14_16500 [FIU98_20705] or G_PA14_56280 [FIU98_13200] or G_PA14_72420 [FIU98_00770]

34. GTP amine hydrolysis (spontaneous)
   H2O + H+ + GTP => Ammonium + XTP  (cytosol)
   Genes: G_PA_s0001 [PA_s0001]

35. Nucleoside triphosphate pyrophosphorylase (xtp), EC 3.6.1.-, 3.6.1.66
   H2O + XTP => H+ + Diphosphate + Xanthosine 5'-phosphate  (cytosol)
   Genes: G_PA14_05050 [FIU98_22125]

36. 5'-nucleotidase (XMP), EC 3.1.3.5
   H2O + Xanthosine 5'-phosphate => Phosphate + Xanthosine  (cytosol)
   Genes: G_PA14_17450 [FIU98_16280]

37. Guanylate cyclase, EC 4.6.1.1, 4.6.1.2, 2.7.7.65
   GTP => Diphosphate + 3',5'-Cyclic GMP  (cytosol)
   Genes: G_PA14_45930 [FIU98_09325] or G_PA14_16500 [FIU98_20705] or G_PA14_72420 [FIU98_00770]

38. 3',5'-cyclic-nucleotide phosphodiesterase, EC 3.1.4.35, 3.1.4.17
   H2O + 3',5'-Cyclic GMP => H+ + GMP  (cytosol)
   Genes: G_PA14_56790 [FIU98_17620]

39. Guanylate kinase (GMP:ATP), EC 2.7.4.8
   ATP + GMP <=> ADP + GDP  (cytosol)
   Genes: G_PA14_70440 [FIU98_23375]

40. 5'-nucleotidase (GMP), EC 3.1.3.5
   H2O + GMP => Phosphate + Guanosine  (cytosol)
   Genes: G_PA14_17450 [FIU98_16280]

41. Guanine deaminase, EC 3.5.4.3
   H2O + H+ + Guanine => Ammonium + Xanthine  (cytosol)
   Genes: G_PA14_44770 [FIU98_14895] or G_PA14_44770 [FIU98_14895]

42. Xanthine dehydrogenase, EC 1.17.1.4
   H2O + NAD+ + Xanthine => H+ + NADH + Urate  (cytosol)
   Genes: G_PA14_44740 [FIU98_14885] and G_PA14_44710 [FIU98_14880] and G_PA14_44760 [FIU98_14890]

43. Xanthine phosphoribosyltransferase, EC 2.4.2.22, 2.4.2.8
   5-Phospho-alpha-D-ribose 1-diphosphate + Xanthine => Diphosphate + Xanthosine 5'-phosphate  (cytosol)
   Genes: G_PA14_61460 [FIU98_04880] or G_PA14_69940 [FIU98_01245]

44. Guanine phosphoribosyltransferase, EC 2.4.2.22, 2.4.2.7, 2.4.2.8
   5-Phospho-alpha-D-ribose 1-diphosphate + Guanine => Diphosphate + GMP  (cytosol)
   Genes: G_PA14_61460 [FIU98_04880]

45. Hypoxanthine dehydrogenase, EC 1.17.1.4
   H2O + NAD+ + Hypoxanthine => H+ + NADH + Xanthine  (cytosol)
   Genes: G_PA14_44740 [FIU98_14885] and G_PA14_44710 [FIU98_14880] and G_PA14_44760 [FIU98_14890]

46. Hypoxanthine phosphoribosyltransferase (Hypoxanthine), EC 2.4.2.8
   5-Phospho-alpha-D-ribose 1-diphosphate + Hypoxanthine => Diphosphate + IMP  (cytosol)
   Genes: G_PA14_61460 [FIU98_04880]

47. Linear diguanylate phosphodiesterase
   H2O + 5-Phosphoguanylyl(3->5)guanosine => H+ + 2 GMP  (cytosol)
   Genes: G_PA14_60870 [FIU98_03890]

48. Nucleoside-diphosphate kinase (ATP:GDP), EC 2.7.4.6
   ATP + GDP <=> ADP + GTP  (cytosol)
   Genes: G_PA14_14820 [FIU98_18270]

49. Nucleoside-diphosphate kinase (ATP:UDP), EC 2.7.4.6
   ATP + UDP <=> ADP + UTP  (cytosol)
   Genes: G_PA14_14820 [FIU98_18270]

50. Nucleoside triphosphate pyrophosphorylase (utp), EC 3.6.1.8, 3.6.1.9
   H2O + UTP => H+ + Diphosphate + UMP  (cytosol)
   Genes: G_PA14_52160 [FIU98_08910] or G_PA14_58110 [FIU98_04385]

51. Nicotinate-nucleotide adenylyltransferase, EC 2.7.7.1, 2.7.7.18
   ATP + H+ + Nicotinate D-ribonucleotide <=> Diphosphate + Deamino-NAD+  (cytosol)
   Genes: G_PA14_12020 [FIU98_20260]

52. 5'-nucleotidase (dCMP), EC 3.1.3.5, 3.1.3.89
   H2O + DCMP => Phosphate + Deoxycytidine  (cytosol)
   Genes: G_PA14_17450 [FIU98_16280]

53. 5'-nucleotidase (CMP), EC 3.1.3.5, 3.1.3.91
   H2O + CMP => Phosphate + Cytidine  (cytosol)
   Genes: G_PA14_17450 [FIU98_16280]

54. 5'-nucleotidase (dAMP), EC 3.1.3.5, 3.1.3.89
   H2O + DAMP => Phosphate + Deoxyadenosine  (cytosol)
   Genes: G_PA14_17450 [FIU98_16280]

55. Deoxyadenosine deaminase, EC 3.5.4.4
   H2O + H+ + Deoxyadenosine => Ammonium + Deoxyinosine  (cytosol)
   Genes: G_PA14_01830 [FIU98_19720]

56. 5'-nucleotidase (AMP), EC 3.1.3.5
   H2O + AMP => Phosphate + Adenosine  (cytosol)
   Genes: G_PA14_17450 [FIU98_16280]

57. Adenosine deaminase, EC 3.5.4.4
   H2O + H+ + Adenosine => Ammonium + Inosine  (cytosol)
   Genes: G_PA14_01830 [FIU98_19720]

58. Nucleoside triphosphate pyrophosphorylase (atp), EC 3.6.1.8, 3.6.1.9
   ATP + H2O => H+ + AMP + Diphosphate  (cytosol)
   Genes: G_PA14_52160 [FIU98_08910]

59. Peroxyaminoacrylate reductase
   NADH + Peroxyaminoacrylate => H2O + NAD+ + 3-Aminoacrylate  (cytosol)
   Genes: G_PA14_70480 [FIU98_23390]

60. Ribonucleoside-diphosphate reductase (ADP), EC 1.17.4.1
   ADP + Reduced thioredoxin => H2O + DADP + Oxidized thioredoxin  (cytosol)
   Genes: G_PA14_49470 [FIU98_16940] and G_PA14_49460 [FIU98_16935] and G_PA14_69200 [FIU98_01580]

61. Ribonucleoside-diphosphate reductase (GDP), EC 1.17.4.1
   GDP + Reduced thioredoxin => H2O + DGDP + Oxidized thioredoxin  (cytosol)
   Genes: G_PA14_49470 [FIU98_16940] and G_PA14_49460 [FIU98_16935] and G_PA14_69200 [FIU98_01580]

62. Deoxyguanylate kinase (dGMP:ATP), EC 2.7.4.12, 2.7.4.13, 2.7.4.8
   ATP + DGMP <=> ADP + DGDP  (cytosol)
   Genes: G_PA14_70440 [FIU98_23375]

63. Nucleoside-diphosphate kinase (ATP:dGDP), EC 2.7.4.6
   ATP + DGDP <=> ADP + DGTP  (cytosol)
   Genes: G_PA14_14820 [FIU98_18270]

64. Nucleoside triphosphate tripolyhydrolase, EC 3.1.5.1
   H2O + DGTP => Inorganic triphosphate + Deoxyguanosine  (cytosol)
   Genes: G_PA14_24730 [FIU98_16170]

65. Nucleoside triphosphate pyrophosphorylase (dgtp), EC 3.6.1.-, 3.6.1.19, 3.6.1.9, 3.6.1.8
   H2O + DGTP => H+ + Diphosphate + DGMP  (cytosol)
   Genes: G_PA14_52160 [FIU98_08910]

66. 5'-nucleotidase (dGMP), EC 3.1.3.5, 3.1.3.89
   H2O + DGMP => Phosphate + Deoxyguanosine  (cytosol)
   Genes: G_PA14_17450 [FIU98_16280]

67. Ribonucleoside-diphosphate reductase (UDP), EC 1.17.4.1
   UDP + Reduced thioredoxin => H2O + Oxidized thioredoxin + DUDP  (cytosol)
   Genes: G_PA14_49470 [FIU98_16940] and G_PA14_49460 [FIU98_16935] and G_PA14_69200 [FIU98_01580]

68. Nucleoside triphosphate pyrophosphorylase (gtp), EC 3.6.1.-, 3.6.1.8, 3.6.1.9
   H2O + GTP => H+ + Diphosphate + GMP  (cytosol)
   Genes: G_PA14_52160 [FIU98_08910]